iPfu, Genome-scale metabolic model of Pyrococcus furiosus Strain DSM 3638 (zhanglab/GEM-iPfu): Exchange and demand reactions
Organism: an organism or community that the file does not name
78 reactions.

Boundary reactions, extracellular space, leaves the system: 1,4-Butanediol (14BD); CO2; Ammonia; L-Glutamic acid (Glu-L); Acetate; L-Glycine (Gly-L); Zinc; L-Alanine (Ala-L); Succinate; L-Lysine (lys-L); L-Aspartic acid (Asp-L); Sulfate; L-Arginine (Arg-L); L-Glutamine (Gln-L); L-Serine (Ser-L); Copper; L-Methionine (Met-L); Calcium; L-Tryptophan (Trp-L); L-Phenylalanine (Phe-L); L-Tyrosine (Tyr-L); Urea; Biotin; L-Leucine (Leu-L); L-Histidine (His-L); L-Proline (Pro-L); L-Asparagine (Asn-L); Nicotinamide; Cobalt ion; L-Valine (Val-L); L-Threonine (Thr-L); Acetone; potassium; Riboflavin; Hydrogen; Hydrogen sulfide; Magnesium; Pyridoxine; Thiamine; L-Isoleucine (Ile-L); Acetoin; Ethanol; Folate; 4-Aminobenzoate (4ABZ); Chloride; Pantothenate; Indole-3-acetate; 4-Hydroxybutanoate (4HB); 3-Hydroxypropanoate (3HP); Ammonium; 2-Propanol; 2-Methylpropanoate; Vitamin B12; 2,3-Butanediol; Propanol; Molybdate; Phenylacetic acid; Isoamyl alcohol; Boric acid; Ferrous ion (2+); Ferric ion, (Fe3+); (R)-Lipoate; Nickel(2+); Manganese (2+).
Boundary reactions, extracellular space, both ways: H2O; Phosphate; Proton (H+); L-Cysteine (Cys-L); Maltose; CO; Bicarbonate; Sodium; Tungstenate; Salt solution; Trace minerals solution; Vitamin solution; Yeast extract.
Boundary reactions, cytosol, leaves the system: Thioglycolate.